Biosynthesis of cofactors - Kingella oralis
KEGG pathway koa01240
Organism: Kingella oralis (Prokaryotes > Bacteria > Betaproteobacteria > Kingella)
The steps and any description are KEGG's general ones. This genome's genes are matched to them by orthology.
Only part of this genome's gene assignments is listed here.
Class: Pathway map

## Lipoic acid biosynthesis, plants and bacteria, octanoyl-ACP => dihydrolipoyl-E2/H (module M00881, complete in this genome)
1) Octanoyl-[acp] => [Lipoyl-carrier protein E2]-N6-octanoyl-L-lysine. Octanoyl-[acp] + Lipoyl-carrier protein E2 <=> [Lipoyl-carrier protein E2]-N6-octanoyl-L-lysine + Acyl-carrier protein (R12427, EC 2.3.1.181). Catalysed by lipoyl(octanoyl) transferase: lipB (H3L93_01515).
2) [Lipoyl-carrier protein E2]-N6-octanoyl-L-lysine => Enzyme N6-(dihydrolipoyl)lysine. [Lipoyl-carrier protein E2]-N6-octanoyl-L-lysine + [Fe-S] cluster scaffold protein carrying a [4Fe-4S]2+ cluster + 2 S-Adenosyl-L-methionine + 2 Reduced [2Fe-2S] ferredoxin + 8 H+ <=> Enzyme N6-(dihydrolipoyl)lysine + [Fe-S] cluster scaffold protein + 2 Hydrogen sulfide + 4 Fe2+ + 2 L-Methionine + 2 5'-Deoxyadenosine + 2 Oxidized [2Fe-2S] ferredoxin (R12423, EC 2.8.1.8). Catalysed by lipoyl synthase: lipA (H3L93_01505).
3) From the substrate of step 1: Octanoyl-[acp] => [Glycine cleavage system H]-N6-octanoyl-L-lysine. Octanoyl-[acp] + Glycine cleavage system H <=> [Glycine cleavage system H]-N6-octanoyl-L-lysine + Acyl-carrier protein (R12428, EC 2.3.1.181). Catalysed by lipoyl(octanoyl) transferase: lipB.
4) [Glycine cleavage system H]-N6-octanoyl-L-lysine => Dihydrolipoylprotein. [Glycine cleavage system H]-N6-octanoyl-L-lysine + [Fe-S] cluster scaffold protein carrying a [4Fe-4S]2+ cluster + 2 S-Adenosyl-L-methionine + 2 Reduced [2Fe-2S] ferredoxin + 8 H+ <=> Dihydrolipoylprotein + [Fe-S] cluster scaffold protein + 2 Hydrogen sulfide + 4 Fe2+ + 2 L-Methionine + 2 5'-Deoxyadenosine + 2 Oxidized [2Fe-2S] ferredoxin (R12424, EC 2.8.1.8). Catalysed by lipoyl synthase: lipA.

## Coenzyme A biosynthesis, pantothenate => CoA (module M00120, complete in this genome)
1) Pantothenate => D-4'-Phosphopantothenate. Reaction R03018.
2) D-4'-Phosphopantothenate => (R)-4'-Phosphopantothenoyl-L-cysteine. CTP + D-4'-Phosphopantothenate + L-Cysteine <=> CMP + Diphosphate + (R)-4'-Phosphopantothenoyl-L-cysteine (R04231, EC 6.3.2.5). Catalysed by phosphopantothenoylcysteine decarboxylase / phosphopantothenate---cysteine ligase: coaBC (H3L93_05565), coaBC (H3L93_10345).
3) (R)-4'-Phosphopantothenoyl-L-cysteine => Pantetheine 4'-phosphate. (R)-4'-Phosphopantothenoyl-L-cysteine <=> Pantetheine 4'-phosphate + CO2 (R03269, EC 4.1.1.36). Catalysed by phosphopantothenoylcysteine decarboxylase / phosphopantothenate---cysteine ligase: coaBC.
4) Pantetheine 4'-phosphate => Dephospho-CoA. ATP + Pantetheine 4'-phosphate <=> Diphosphate + Dephospho-CoA (R03035, EC 2.7.7.3). Catalysed by pantetheine-phosphate adenylyltransferase: coaD (H3L93_10455).
5) Dephospho-CoA => CoA. Reaction R00130.

## Glutathione biosynthesis, glutamate => glutathione (module M00118, complete in this genome)
1) L-Glutamate => gamma-L-Glutamyl-L-cysteine. ATP + L-Glutamate + L-Cysteine <=> ADP + Orthophosphate + gamma-L-Glutamyl-L-cysteine (R00894, EC 6.3.2.2). Catalysed by glutamate---cysteine ligase: gshA (H3L93_01560).
2) gamma-L-Glutamyl-L-cysteine => Glutathione. ATP + gamma-L-Glutamyl-L-cysteine + Glycine <=> ADP + Orthophosphate + Glutathione (R00497, EC 6.3.2.3). Catalysed by glutathione synthase: gshB (H3L93_04255).

## Pimeloyl-ACP biosynthesis, BioC-BioH pathway, malonyl-ACP => pimeloyl-ACP (module M00572, partly present)
1) Malonyl-[acyl-carrier protein] => Malonyl-[acp] methyl ester. Reaction R09543.
2) Malonyl-[acp] methyl ester => 3-Ketoglutaryl-[acp] methyl ester. Malonyl-[acp] methyl ester + Malonyl-[acyl-carrier protein] <=> 3-Ketoglutaryl-[acp] methyl ester + CO2 + Acyl-carrier protein (R10115, EC 2.3.1.179). Catalysed by 3-oxoacyl-[acyl-carrier-protein] synthase II: H3L93_00990, fabF (H3L93_01345).
3) 3-Ketoglutaryl-[acp] methyl ester => 3-Hydroxyglutaryl-[acp] methyl ester. 3-Ketoglutaryl-[acp] methyl ester + NADPH + H+ <=> 3-Hydroxyglutaryl-[acp] methyl ester + NADP+ (R10116, EC 1.1.1.100). Catalysed by 3-oxoacyl-[acyl-carrier protein] reductase: fabG (H3L93_00985), fabG (H3L93_03610).
4) 3-Hydroxyglutaryl-[acp] methyl ester => Enoylglutaryl-[acp] methyl ester. 3-Hydroxyglutaryl-[acp] methyl ester <=> Enoylglutaryl-[acp] methyl ester + H2O (R10117, EC 4.2.1.59). Catalysed by 3-hydroxyacyl-[acyl-carrier-protein] dehydratase: fabZ (H3L93_12145).
5) Enoylglutaryl-[acp] methyl ester => Glutaryl-[acp] methyl ester. Enoylglutaryl-[acp] methyl ester + NADPH + H+ <=> Glutaryl-[acp] methyl ester + NADP+ (R10118, EC 1.3.1.10). Catalysed by enoyl-[acyl-carrier protein] reductase I: fabI (H3L93_05695).
6) Glutaryl-[acp] methyl ester => 3-Ketopimeloyl-[acp] methyl ester. Glutaryl-[acp] methyl ester + Malonyl-[acyl-carrier protein] <=> 3-Ketopimeloyl-[acp] methyl ester + CO2 + Acyl-carrier protein (R10119, EC 2.3.1.179). Catalysed by 3-oxoacyl-[acyl-carrier-protein] synthase II: H3L93_00990, fabF.
7) 3-Ketopimeloyl-[acp] methyl ester => 3-Hydroxypimeloyl-[acp] methyl ester. 3-Ketopimeloyl-[acp] methyl ester + NADPH + H+ <=> 3-Hydroxypimeloyl-[acp] methyl ester + NADP+ (R10120, EC 1.1.1.100). Catalysed by 3-oxoacyl-[acyl-carrier protein] reductase: fabG.
8) 3-Hydroxypimeloyl-[acp] methyl ester => Enoylpimeloyl-[acp] methyl ester. 3-Hydroxypimeloyl-[acp] methyl ester <=> Enoylpimeloyl-[acp] methyl ester + H2O (R10121, EC 4.2.1.59). Catalysed by 3-hydroxyacyl-[acyl-carrier-protein] dehydratase: fabZ.
9) Enoylpimeloyl-[acp] methyl ester => Pimeloyl-[acyl-carrier protein] methyl ester. Enoylpimeloyl-[acp] methyl ester + NADPH + H+ <=> Pimeloyl-[acyl-carrier protein] methyl ester + NADP+ (R10122, EC 1.3.1.10). Catalysed by enoyl-[acyl-carrier protein] reductase I: fabI.
10) Pimeloyl-[acyl-carrier protein] methyl ester => Pimeloyl-[acyl-carrier protein]. Reaction R09725.

## De novo pyrimidine biosynthesis, glutamine (+ PRPP) => UMP (module M00051, partly present)
1) L-Glutamine => Carbamoyl phosphate. Reaction R00575.
2) Carbamoyl phosphate => N-Carbamoyl-L-aspartate. Carbamoyl phosphate + L-Aspartate <=> Orthophosphate + N-Carbamoyl-L-aspartate (R01397, EC 2.1.3.2). Catalysed by aspartate carbamoyltransferase catalytic subunit: pyrB (H3L93_05010); aspartate carbamoyltransferase regulatory subunit: H3L93_05015.
3) N-Carbamoyl-L-aspartate => (S)-Dihydroorotate. (S)-Dihydroorotate + H2O <=> N-Carbamoyl-L-aspartate (R01993, EC 3.5.2.3). Catalysed by dihydroorotase: pyrC (H3L93_07740).
4) (S)-Dihydroorotate => Orotate. (S)-Dihydroorotate + Fumarate <=> Orotate + Succinate (R01867, EC 1.3.98.1). Catalysed by dihydroorotate dehydrogenase (fumarate): H3L93_07410.
5) Orotate + 5-Phospho-alpha-D-ribose 1-diphosphate => Orotidine 5'-phosphate. Orotidine 5'-phosphate + Diphosphate <=> Orotate + 5-Phospho-alpha-D-ribose 1-diphosphate (R01870, EC 2.4.2.10). Catalysed by orotate phosphoribosyltransferase: pyrE (H3L93_07840).
6) Orotidine 5'-phosphate => UMP. Orotidine 5'-phosphate <=> UMP + CO2 (R00965, EC 4.1.1.23). Catalysed by orotidine-5'-phosphate decarboxylase: pyrF (H3L93_08050).

## Ubiquinone biosynthesis, prokaryotes, chorismate (+ polyprenyl-PP) => ubiquinol (module M00117, partly present)
1) Chorismate <=> 4-Hydroxybenzoate. Reaction R01302.
2) 4-Hydroxybenzoate + all-trans-Polyprenyl diphosphate => 4-Hydroxy-3-polyprenylbenzoate. all-trans-Polyprenyl diphosphate + 4-Hydroxybenzoate <=> 4-Hydroxy-3-polyprenylbenzoate + Diphosphate (R05000, EC 2.5.1.39). Catalysed by 4-hydroxybenzoate polyprenyltransferase: ubiA (H3L93_07820).
3) 4-Hydroxy-3-polyprenylbenzoate => 2-Polyprenylphenol. 2-Polyprenylphenol + CO2 <=> 4-Hydroxy-3-polyprenylbenzoate (R04985, EC 4.1.1.98). Catalysed by 4-hydroxy-3-polyprenylbenzoate decarboxylase: ubiD (H3L93_10040); flavin prenyltransferase: H3L93_05675, H3L93_12345.
4) 2-Polyprenylphenol => 2-Polyprenyl-6-hydroxyphenol. Reaction R08768.
5) 2-Polyprenyl-6-hydroxyphenol => 2-Polyprenyl-6-methoxyphenol. 2-Polyprenyl-6-hydroxyphenol + S-Adenosyl-L-methionine <=> 2-Polyprenyl-6-methoxyphenol + S-Adenosyl-L-homocysteine (R08769, EC 2.1.1.222). Catalysed by 2-polyprenyl-6-hydroxyphenyl methylase / 3-demethylubiquinone-9 3-methyltransferase: ubiG (H3L93_10630).
6) 2-Polyprenyl-6-methoxyphenol => 2-Methoxy-6-all-trans-polyprenyl-1,4-benzoquinol. Reaction R12658.
7) 2-Methoxy-6-all-trans-polyprenyl-1,4-benzoquinol => 5-Methoxy-2-methyl-3-(all-trans-polyprenyl)benzene-1,4-diol. S-Adenosyl-L-methionine + 2-Methoxy-6-all-trans-polyprenyl-1,4-benzoquinol <=> S-Adenosyl-L-homocysteine + 5-Methoxy-2-methyl-3-(all-trans-polyprenyl)benzene-1,4-diol (R09737, EC 2.1.1.201). Catalysed by demethylmenaquinone methyltransferase / 2-methoxy-6-polyprenyl-1,4-benzoquinol methylase: ubiE (H3L93_10485).
8) 5-Methoxy-2-methyl-3-(all-trans-polyprenyl)benzene-1,4-diol => 3-Demethylubiquinol. Reaction R12067.
9) 3-Demethylubiquinol => Ubiquinol. S-Adenosyl-L-methionine + 3-Demethylubiquinol <=> S-Adenosyl-L-homocysteine + Ubiquinol (R12657, EC 2.1.1.64). Catalysed by 2-polyprenyl-6-hydroxyphenyl methylase / 3-demethylubiquinone-9 3-methyltransferase: ubiG.

## Molybdenum cofactor biosynthesis, GTP => molybdenum cofactor (module M00880, partly present)
1) GTP => (8S)-3',8-Cyclo-7,8-dihydroguanosine 5'-triphosphate. GTP + S-Adenosyl-L-methionine + Reduced acceptor <=> (8S)-3',8-Cyclo-7,8-dihydroguanosine 5'-triphosphate + 5'-Deoxyadenosine + L-Methionine + Acceptor (R09394, EC 4.1.99.22). Catalysed by GTP 3',8-cyclase: moaA (H3L93_08890).
2) (8S)-3',8-Cyclo-7,8-dihydroguanosine 5'-triphosphate => Precursor Z. (8S)-3',8-Cyclo-7,8-dihydroguanosine 5'-triphosphate + H2O <=> Precursor Z + Diphosphate (R11372, EC 4.6.1.17). Catalysed by cyclic pyranopterin monophosphate synthase: moaC (H3L93_08865).
3) Precursor Z => Molybdopterin. Precursor Z + 2 Thiocarboxy-[sulfur-carrier protein] <=> Molybdopterin + 2 Sulfur-carrier protein (R09395, EC 2.8.1.12). Catalysed by molybdopterin synthase catalytic subunit: H3L93_00730.
4) Molybdopterin => Adenylated molybdopterin. ATP + Molybdopterin <=> Diphosphate + Adenylated molybdopterin (R09726, EC 2.7.7.75). Catalysed by molybdopterin adenylyltransferase: moaB (H3L93_08885).
5) Adenylated molybdopterin => Molybdoenzyme molybdenum cofactor. Reaction R09735.

## Pantothenate biosynthesis, valine/L-aspartate => pantothenate (module M00119, partly present)
1) L-Valine <=> 3-Methyl-2-oxobutanoic acid. L-Valine + 2-Oxoglutarate <=> 3-Methyl-2-oxobutanoic acid + L-Glutamate (R01214, EC 2.6.1.42). Catalysed by branched-chain amino acid aminotransferase: ilvE (H3L93_01705).
2) 3-Methyl-2-oxobutanoic acid => 2-Dehydropantoate. 5,10-Methylenetetrahydrofolate + 3-Methyl-2-oxobutanoic acid + H2O <=> Tetrahydrofolate + 2-Dehydropantoate (R01226, EC 2.1.2.11). Catalysed by 3-methyl-2-oxobutanoate hydroxymethyltransferase: panB (H3L93_06415).
3) 2-Dehydropantoate => (R)-Pantoate. Reaction R02472.
4) New starting compound: L-Aspartate => beta-Alanine. Reaction R00489.
5) (R)-Pantoate + beta-Alanine => Pantothenate. ATP + (R)-Pantoate + beta-Alanine <=> AMP + Diphosphate + Pantothenate (R02473, EC 6.3.2.1). Catalysed by pantoate--beta-alanine ligase: H3L93_03925.

## Adenine ribonucleotide biosynthesis, IMP => ADP,ATP (module M00049, partly present)
1) IMP => N6-(1,2-Dicarboxyethyl)-AMP. Reaction R01135.
2) N6-(1,2-Dicarboxyethyl)-AMP => AMP. N6-(1,2-Dicarboxyethyl)-AMP <=> Fumarate + AMP (R01083, EC 4.3.2.2). Catalysed by adenylosuccinate lyase: purB (H3L93_03055).
3) AMP => ADP. ATP + AMP <=> 2 ADP (R00127, EC 2.7.4.3). Catalysed by adenylate kinase: adk (H3L93_01980).
4) ADP => ATP. Reaction R00331.

## Further reactions
  (S)-4-Amino-5-oxopentanoate => 5-Aminolevulinate. 5-Aminolevulinate <=> (S)-4-Amino-5-oxopentanoate (R02272, EC 5.4.3.8). Catalysed by glutamate-1-semialdehyde 2,1-aminomutase: hemL (H3L93_12925).
  5-Aminolevulinate => Porphobilinogen. 2 5-Aminolevulinate <=> Porphobilinogen + 2 H2O (R00036, EC 4.2.1.24). Catalysed by porphobilinogen synthase: hemB (H3L93_09565).
  Porphobilinogen => Hydroxymethylbilane. 4 Porphobilinogen + H2O <=> Hydroxymethylbilane + 4 Ammonia (R00084, EC 2.5.1.61). Catalysed by hydroxymethylbilane synthase: hemC (H3L93_03680).
  Coproporphyrinogen III => Protoporphyrinogen IX. Coproporphyrinogen III + 2 S-Adenosyl-L-methionine <=> Protoporphyrinogen IX + 2 CO2 + 2 L-Methionine + 2 5'-Deoxyadenosine (R06895, EC 1.3.98.3). Catalysed by oxygen-independent coproporphyrinogen III oxidase: hemN (H3L93_07875).
  GTP => 2,5-Diamino-6-(5-phospho-D-ribosylamino)pyrimidin-4(3H)-one. GTP + 4 H2O <=> Formate + 2,5-Diamino-6-(5-phospho-D-ribosylamino)pyrimidin-4(3H)-one + 2 Orthophosphate (R00425, EC 3.5.4.25). Catalysed by GTP cyclohydrolase II: ribA (H3L93_10000); 3,4-dihydroxy 2-butanone 4-phosphate synthase / GTP cyclohydrolase II: ribB (H3L93_01180).
  2,5-Diamino-6-(5-phospho-D-ribosylamino)pyrimidin-4(3H)-one => 5-Amino-6-(5'-phosphoribosylamino)uracil. 2,5-Diamino-6-(5-phospho-D-ribosylamino)pyrimidin-4(3H)-one + H2O <=> 5-Amino-6-(5'-phosphoribosylamino)uracil + Ammonia (R03459, EC 3.5.4.26). Catalysed by diaminohydroxyphosphoribosylaminopyrimidine deaminase / 5-amino-6-(5-phosphoribosylamino)uracil reductase: ribD (H3L93_10550).
  5-Amino-6-(5'-phosphoribosylamino)uracil => 5-Amino-6-(5'-phospho-D-ribitylamino)uracil. 5-Amino-6-(5'-phospho-D-ribitylamino)uracil + NADP+ <=> 5-Amino-6-(5'-phosphoribosylamino)uracil + NADPH + H+ (R03458, EC 1.1.1.193). Catalysed by diaminohydroxyphosphoribosylaminopyrimidine deaminase / 5-amino-6-(5-phosphoribosylamino)uracil reductase: ribD.
  D-Ribulose 5-phosphate => L-3,4-Dihydroxybutan-2-one 4-phosphate. D-Ribulose 5-phosphate <=> L-3,4-Dihydroxybutan-2-one 4-phosphate + Formate (R07281, EC 4.1.99.12). Catalysed by 3,4-dihydroxy 2-butanone 4-phosphate synthase / GTP cyclohydrolase II: ribB.
  Riboflavin => FMN. ATP + Riboflavin <=> ADP + FMN (R00549, EC 2.7.1.26). Catalysed by riboflavin kinase / FMN adenylyltransferase: ribF (H3L93_09355).
  FMN => FAD. ATP + FMN <=> Diphosphate + FAD (R00161, EC 2.7.7.2). Catalysed by riboflavin kinase / FMN adenylyltransferase: ribF.
  Thiamin monophosphate => Thiamin diphosphate. ATP + Thiamin monophosphate <=> ADP + Thiamin diphosphate (R00617, EC 2.7.4.16). Catalysed by thiamine-monophosphate kinase: thiL (H3L93_01720).
  1,4-Dihydroxy-2-naphthoate + all-trans-Polyprenyl diphosphate => Demethylmenaquinol. all-trans-Polyprenyl diphosphate + 1,4-Dihydroxy-2-naphthoate <=> Demethylmenaquinol + Diphosphate + CO2 (R10757, EC 2.5.1.74). Catalysed by 1,4-dihydroxy-2-naphthoate polyprenyltransferase: menA (H3L93_00685).
  Demethylmenaquinol => Menaquinol. Demethylmenaquinol + S-Adenosyl-L-methionine <=> Menaquinol + S-Adenosyl-L-homocysteine (R09736, EC 2.1.1.163). Catalysed by demethylmenaquinone methyltransferase / 2-methoxy-6-polyprenyl-1,4-benzoquinol methylase: ubiE.
  Nicotinate D-ribonucleotide => Deamino-NAD+. ATP + Nicotinate D-ribonucleotide <=> Diphosphate + Deamino-NAD+ (R03005, EC 2.7.7.18). Catalysed by nicotinate-nucleotide adenylyltransferase: nadD (H3L93_09460).
  Deamino-NAD+ => NAD+. ATP + Deamino-NAD+ + Ammonia <=> AMP + Diphosphate + NAD+ (R00189, EC 6.3.1.5). Catalysed by NAD+ synthase: nadE (H3L93_09405).
  7,8-Dihydroneopterin => 6-(Hydroxymethyl)-7,8-dihydropterin. 7,8-Dihydroneopterin <=> Glycolaldehyde + 6-(Hydroxymethyl)-7,8-dihydropterin (R03504, EC 4.1.2.25). Catalysed by 7,8-dihydroneopterin aldolase/epimerase/oxygenase: folB (H3L93_08330).
  6-(Hydroxymethyl)-7,8-dihydropterin => Dihydropteroate. 6-(Hydroxymethyl)-7,8-dihydropterin + 4-Aminobenzoate <=> Dihydropteroate + H2O (R03066, EC 2.5.1.15). Catalysed by dihydropteroate synthase: folP (H3L93_07470).
  6-Hydroxymethyl-7,8-dihydropterin diphosphate => Dihydropteroate. 6-Hydroxymethyl-7,8-dihydropterin diphosphate + 4-Aminobenzoate <=> Diphosphate + Dihydropteroate (R03067, EC 2.5.1.15). Catalysed by dihydropteroate synthase: folP.
  Dihydropteroate => Dihydrofolate. ATP + Dihydropteroate + L-Glutamate <=> ADP + Orthophosphate + Dihydrofolate (R02237, EC 6.3.2.12, 6.3.2.17). Catalysed by dihydrofolate synthase / folylpolyglutamate synthase: folC (H3L93_08340).
  D-Glucose 1-phosphate => UDP-glucose. UTP + D-Glucose 1-phosphate <=> Diphosphate + UDP-glucose (R00289, EC 2.7.7.9). Catalysed by UTP--glucose-1-phosphate uridylyltransferase: galU (H3L93_09550).
  2-Oxo-3-hydroxy-4-phosphobutanoate <=> O-Phospho-4-hydroxy-L-threonine. O-Phospho-4-hydroxy-L-threonine + 2-Oxoglutarate <=> 2-Oxo-3-hydroxy-4-phosphobutanoate + L-Glutamate (R05085, EC 2.6.1.52). Catalysed by phosphoserine aminotransferase: serC (H3L93_07315).
  3-Amino-2-oxopropyl phosphate => Pyridoxine phosphate. 3-Amino-2-oxopropyl phosphate + 1-Deoxy-D-xylulose 5-phosphate <=> Pyridoxine phosphate + Orthophosphate + 2 H2O (R05838, EC 2.6.99.2). Catalysed by pyridoxine 5-phosphate synthase: pdxJ (H3L93_05790).
  Pyridoxine phosphate => Pyridoxal phosphate. Pyridoxine phosphate + Oxygen <=> Hydrogen peroxide + Pyridoxal phosphate (R00278, EC 1.4.3.5). Catalysed by pyridoxamine 5'-phosphate oxidase: pdxH (H3L93_12380).
  Dethiobiotin => Biotin. Dethiobiotin + Sulfur donor + 2 S-Adenosyl-L-methionine + 2 e- + 2 H+ <=> Biotin + 2 L-Methionine + 2 5'-Deoxyadenosine (R01078, EC 2.8.1.6). Catalysed by biotin synthase: bioB (H3L93_02415).
  5,10-Methylenetetrahydrofolate <=> 5,10-Methenyltetrahydrofolate. 5,10-Methylenetetrahydrofolate + NADP+ <=> 5,10-Methenyltetrahydrofolate + NADPH (R01220, EC 1.5.1.5). Catalysed by methylenetetrahydrofolate dehydrogenase (NADP+) / methenyltetrahydrofolate cyclohydrolase: folD (H3L93_07240).
  5,10-Methenyltetrahydrofolate <=> 10-Formyltetrahydrofolate. 5,10-Methenyltetrahydrofolate + H2O <=> 10-Formyltetrahydrofolate + H+ (R01655, EC 3.5.4.9). Catalysed by methylenetetrahydrofolate dehydrogenase (NADP+) / methenyltetrahydrofolate cyclohydrolase: folD.
  7,8-Dihydroneopterin 3'-triphosphate => Dihydroneopterin phosphate. 7,8-Dihydroneopterin 3'-triphosphate + H2O <=> Dihydroneopterin phosphate + Diphosphate (R04638, EC 3.6.1.67). Catalysed by dihydroneopterin triphosphate diphosphatase: nudB (H3L93_06465).
  GTP => 7,8-Dihydroneopterin 3'-triphosphate. GTP + H2O <=> 7,8-Dihydroneopterin 3'-triphosphate + Formate (R00424, EC 3.5.4.16). Catalysed by GTP cyclohydrolase IB: H3L93_01665.
  Tetrahydrofolate <=> THF-L-glutamate. ATP + Tetrahydrofolate + L-Glutamate <=> ADP + Orthophosphate + THF-L-glutamate (R00942, EC 6.3.2.17). Catalysed by dihydrofolate synthase / folylpolyglutamate synthase: folC.
  Nicotinate => Nicotinate D-ribonucleotide. Nicotinate D-ribonucleotide + Diphosphate + ADP + Orthophosphate <=> Nicotinate + 5-Phospho-alpha-D-ribose 1-diphosphate + ATP + H2O + H+ (R01724, EC 6.3.4.21). Catalysed by nicotinate phosphoribosyltransferase: pncB (H3L93_09275).
  L-Cysteine => [Enzyme]-S-sulfanylcysteine. [Enzyme]-cysteine + L-Cysteine <=> [Enzyme]-S-sulfanylcysteine + L-Alanine (R07460, EC 2.8.1.7). Catalysed by cysteine desulfurase: iscS (H3L93_02490).
  THF-polyglutamate <=> THF-polyglutamate. ATP + THF-polyglutamate(n) + L-Glutamate <=> ADP + Orthophosphate + THF-polyglutamate(n+1) (R04241, EC 6.3.2.17). Catalysed by dihydrofolate synthase / folylpolyglutamate synthase: folC.

## Other genes on the map
  folK (H3L93_05090): 2-amino-4-hydroxy-6-hydroxymethyldihydropteridine diphosphokinase [K00950; EC 2.7.6.3]

## Modules complete in this genome
  Glutathione biosynthesis, glutamate => glutathione (M00118)
  Coenzyme A biosynthesis, pantothenate => CoA (M00120)
  Heme biosynthesis, plants and bacteria, glutamate => heme (M00121)
  Lipoic acid biosynthesis, plants and bacteria, octanoyl-ACP => dihydrolipoyl-E2/H (M00881)
